Biosynthesis of cofactors - Malassezia restricta
KEGG pathway mrt01240
Organism: Malassezia restricta (Eukaryotes > Fungi > Basidiomycetes > Malasseziomycetes)
Derived from the reference map by orthology, which does not show that the pathway is active here.
Class: Pathway map

[Heme biosynthesis, animals and fungi, glycine => heme (module M00868, complete in this genome)]
1. Glycine => 5-Aminolevulinate. Succinyl-CoA + Glycine <=> 5-Aminolevulinate + CoA + CO2 (R00830, EC 2.3.1.37). Catalysed by 5-aminolevulinate synthase: MRET_3678.
2. 5-Aminolevulinate => Porphobilinogen. 2 5-Aminolevulinate <=> Porphobilinogen + 2 H2O (R00036, EC 4.2.1.24). Catalysed by porphobilinogen synthase: MRET_2847.
3. Porphobilinogen => Hydroxymethylbilane. 4 Porphobilinogen + H2O <=> Hydroxymethylbilane + 4 Ammonia (R00084, EC 2.5.1.61). Catalysed by hydroxymethylbilane synthase: MRET_3032.
4. Hydroxymethylbilane => Uroporphyrinogen III. Hydroxymethylbilane <=> Uroporphyrinogen III + H2O (R03165, EC 4.2.1.75). Catalysed by uroporphyrinogen-III synthase: MRET_0984.
5. Uroporphyrinogen III => Coproporphyrinogen III. Uroporphyrinogen III <=> Coproporphyrinogen III + 4 CO2 (R03197, EC 4.1.1.37). Catalysed by uroporphyrinogen decarboxylase: MRET_0196.
6. Coproporphyrinogen III => Protoporphyrinogen IX. Coproporphyrinogen III + Oxygen <=> Protoporphyrinogen IX + 2 CO2 + 2 H2O (R03220, EC 1.3.3.3). Catalysed by coproporphyrinogen III oxidase: MRET_2897.
7. Protoporphyrinogen IX => Protoporphyrin. Protoporphyrinogen IX + 3 Oxygen <=> Protoporphyrin + 3 Hydrogen peroxide (R03222, EC 1.3.3.4). Catalysed by protoporphyrinogen/coproporphyrinogen III oxidase: MRET_0967.
8. Protoporphyrin => Heme. Protoporphyrin + Fe2+ <=> Heme + 2 H+ (R00310, EC 4.98.1.1). Catalysed by protoporphyrin/coproporphyrin ferrochelatase: MRET_1816.

[Ubiquinone biosynthesis, eukaryotes, 4-hydroxybenzoate + polyprenyl-PP => ubiquinone (module M00128, complete in this genome)]
1. 4-Hydroxybenzoate + all-trans-Polyprenyl diphosphate => 4-Hydroxy-3-polyprenylbenzoate. all-trans-Polyprenyl diphosphate + 4-Hydroxybenzoate <=> 4-Hydroxy-3-polyprenylbenzoate + Diphosphate (R05000, EC 2.5.1.39). Catalysed by 4-hydroxybenzoate polyprenyltransferase: MRET_2180.
2. 4-Hydroxy-3-polyprenylbenzoate => 3,4-Dihydroxy-5-polyprenylbenzoate. 4-Hydroxy-3-polyprenylbenzoate + 2 Reduced [2Fe-2S] ferredoxin + Oxygen + 2 H+ <=> 3,4-Dihydroxy-5-polyprenylbenzoate + 2 Oxidized [2Fe-2S] ferredoxin + H2O (R08770, EC 1.14.15.45). Catalysed by 4-hydroxy-3-polyprenylbenzoate 5-hydroxylase / 2-methoxy-6-polyprenylphenol 4-hydroxylase: MRET_3437.
3. 3,4-Dihydroxy-5-polyprenylbenzoate => 3-Methoxy-4-hydroxy-5-polyprenylbenzoate. 3,4-Dihydroxy-5-polyprenylbenzoate + S-Adenosyl-L-methionine <=> 3-Methoxy-4-hydroxy-5-polyprenylbenzoate + S-Adenosyl-L-homocysteine (R08771, EC 2.1.1.114). Catalysed by polyprenyldihydroxybenzoate methyltransferase / 3-demethylubiquinol 3-O-methyltransferase: MRET_0387.
4. 3-Methoxy-4-hydroxy-5-polyprenylbenzoate => 2-Polyprenyl-6-methoxyphenol. 3-Methoxy-4-hydroxy-5-polyprenylbenzoate <=> 2-Polyprenyl-6-methoxyphenol + CO2 (R08772, EC 4.1.1.130). Catalysed by 4-hydroxy-3-methoxy-5-polyprenylbenzoate decarboxylase: MRET_2565.
5. 2-Polyprenyl-6-methoxyphenol => 2-Methoxy-6-all-trans-polyprenyl-1,4-benzoquinol. 2-Polyprenyl-6-methoxyphenol + 2 Reduced [2Fe-2S] ferredoxin + Oxygen + 2 H+ <=> 2-Methoxy-6-all-trans-polyprenyl-1,4-benzoquinol + 2 Oxidized [2Fe-2S] ferredoxin + H2O (R13426, EC 1.14.15.46). Catalysed by 4-hydroxy-3-polyprenylbenzoate 5-hydroxylase / 2-methoxy-6-polyprenylphenol 4-hydroxylase: MRET_3437.
6. 2-Methoxy-6-all-trans-polyprenyl-1,4-benzoquinol => 5-Methoxy-2-methyl-3-(all-trans-polyprenyl)benzene-1,4-diol. S-Adenosyl-L-methionine + 2-Methoxy-6-all-trans-polyprenyl-1,4-benzoquinol <=> S-Adenosyl-L-homocysteine + 5-Methoxy-2-methyl-3-(all-trans-polyprenyl)benzene-1,4-diol (R09737, EC 2.1.1.201). Catalysed by 2-methoxy-6-polyprenyl-1,4-benzoquinol methylase: MRET_2032.
7. 5-Methoxy-2-methyl-3-(all-trans-polyprenyl)benzene-1,4-diol => 2-Polyprenyl-3-methyl-6-methoxy-1,4-benzoquinone. Reaction R13456. No gene is listed for this step.
8. 2-Polyprenyl-3-methyl-6-methoxy-1,4-benzoquinone => 2-Polyprenyl-3-methyl-5-hydroxy-6-methoxy-1,4-benzoquinone. 2-Polyprenyl-3-methyl-6-methoxy-1,4-benzoquinone + NADH + Oxygen <=> 2-Polyprenyl-3-methyl-5-hydroxy-6-methoxy-1,4-benzoquinone + NAD+ + H2O (R13408, EC 1.14.13.253). Catalysed by 3-demethoxyubiquinone 3-hydroxylase (NADH): MRET_0051.
9. 2-Polyprenyl-3-methyl-5-hydroxy-6-methoxy-1,4-benzoquinone => Ubiquinone. 2-Polyprenyl-3-methyl-5-hydroxy-6-methoxy-1,4-benzoquinone + S-Adenosyl-L-methionine <=> Ubiquinone + S-Adenosyl-L-homocysteine (R08781, EC 2.1.1.64). Catalysed by polyprenyldihydroxybenzoate methyltransferase / 3-demethylubiquinol 3-O-methyltransferase: MRET_0387.

[Adenine ribonucleotide biosynthesis, IMP => ADP,ATP (module M00049, complete in this genome)]
1. IMP => N6-(1,2-Dicarboxyethyl)-AMP. GTP + IMP + L-Aspartate <=> GDP + Orthophosphate + N6-(1,2-Dicarboxyethyl)-AMP (R01135, EC 6.3.4.4). Catalysed by adenylosuccinate synthase: MRET_1551.
2. N6-(1,2-Dicarboxyethyl)-AMP => AMP. N6-(1,2-Dicarboxyethyl)-AMP <=> Fumarate + AMP (R01083, EC 4.3.2.2). Catalysed by adenylosuccinate lyase: MRET_0145.
3. AMP => ADP. ATP + AMP <=> 2 ADP (R00127, EC 2.7.4.3). Catalysed by adenylate kinase: MRET_4315; adenylate kinase: MRET_2086. Alternatively: Nucleoside triphosphate + AMP <=> NDP + ADP (R00333, EC 2.7.4.10). Catalysed by nucleoside-triphosphate--adenylate kinase: MRET_4350.
4. ADP => ATP. ATP + NDP <=> ADP + Nucleoside triphosphate (R00331, EC 2.7.4.6). Catalysed by nucleoside-diphosphate kinase: MRET_0099, MRET_1241, MRET_4250.

[Pyrimidine ribonucleotide biosynthesis, UMP => UDP/UTP,CDP/CTP (module M00052, complete in this genome)]
1. UMP <=> UDP. ATP + UMP <=> ADP + UDP (R00158, EC 2.7.4.14). Catalysed by UMP-CMP kinase: MRET_4207.
2. UDP <=> UTP. ATP + UDP <=> ADP + UTP (R00156, EC 2.7.4.6). Catalysed by nucleoside-diphosphate kinase: MRET_0099, MRET_1241, MRET_4250.
3. UTP => CTP. ATP + UTP + Ammonia <=> ADP + Orthophosphate + CTP (R00571, EC 6.3.4.2). Catalysed by CTP synthase: MRET_1431. Alternatively: ATP + UTP + L-Glutamine + H2O <=> ADP + Orthophosphate + CTP + L-Glutamate (R00573, EC 6.3.4.2). Catalysed by CTP synthase: MRET_1431.
4. CTP <=> CDP. ATP + CDP <=> ADP + CTP (R00570, EC 2.7.4.6). Catalysed by nucleoside-diphosphate kinase: MRET_0099, MRET_1241, MRET_4250.

[Biotin biosynthesis, pimeloyl-ACP/CoA => biotin (module M00123, complete in this genome)]
1. Pimeloyl-[acyl-carrier protein] => 8-Amino-7-oxononanoate. Pimeloyl-[acyl-carrier protein] + L-Alanine <=> 8-Amino-7-oxononanoate + Acyl-carrier protein + CO2 (R10124, EC 2.3.1.47). Catalysed by 8-amino-7-oxononanoate synthase: MRET_2603.
2. New starting compound: Pimeloyl-CoA => 8-Amino-7-oxononanoate. Pimeloyl-CoA + L-Alanine <=> 8-Amino-7-oxononanoate + CoA + CO2 (R03210, EC 2.3.1.47). Catalysed by 8-amino-7-oxononanoate synthase: MRET_2603.
3. 8-Amino-7-oxononanoate => 7,8-Diaminononanoate. S-Adenosyl-L-methionine + 8-Amino-7-oxononanoate <=> S-Adenosyl-4-methylthio-2-oxobutanoate + 7,8-Diaminononanoate (R03231, EC 2.6.1.62). Catalysed by bifunctional dethiobiotin synthetase / spermidine---8-amino-7-oxononanoate transaminase: MRET_0544.
4. 7,8-Diaminononanoate => Dethiobiotin. ATP + 7,8-Diaminononanoate + CO2 <=> ADP + Orthophosphate + Dethiobiotin (R03182, EC 6.3.3.3). Catalysed by bifunctional dethiobiotin synthetase / spermidine---8-amino-7-oxononanoate transaminase: MRET_0544.
5. Dethiobiotin => Biotin. Dethiobiotin + Sulfur donor + 2 S-Adenosyl-L-methionine + 2 e- + 2 H+ <=> Biotin + 2 L-Methionine + 2 5'-Deoxyadenosine (R01078, EC 2.8.1.6). Catalysed by biotin synthase: MRET_3119.

[C1-unit interconversion, eukaryotes (module M00141, complete in this genome)]
1. Tetrahydrofolate => 5,10-Methylenetetrahydrofolate. 5,10-Methylenetetrahydrofolate + Glycine + H2O <=> Tetrahydrofolate + L-Serine (R00945, EC 2.1.2.1). Catalysed by glycine hydroxymethyltransferase: MRET_0897.
2. 5,10-Methylenetetrahydrofolate <=> 5,10-Methenyltetrahydrofolate. 5,10-Methylenetetrahydrofolate + NADP+ <=> 5,10-Methenyltetrahydrofolate + NADPH (R01220, EC 1.5.1.5). Catalysed by methylenetetrahydrofolate dehydrogenase (NADP+) / methenyltetrahydrofolate cyclohydrolase / formyltetrahydrofolate synthetase: MRET_3502.
3. 5,10-Methenyltetrahydrofolate <=> 10-Formyltetrahydrofolate. 5,10-Methenyltetrahydrofolate + H2O <=> 10-Formyltetrahydrofolate + H+ (R01655, EC 3.5.4.9). Catalysed by methylenetetrahydrofolate dehydrogenase (NADP+) / methenyltetrahydrofolate cyclohydrolase / formyltetrahydrofolate synthetase: MRET_3502.
4. 10-Formyltetrahydrofolate => Tetrahydrofolate. Tetrahydrofolate + Formate + ATP <=> ADP + Orthophosphate + 10-Formyltetrahydrofolate (R00943, EC 6.3.4.3). Catalysed by methylenetetrahydrofolate dehydrogenase (NADP+) / methenyltetrahydrofolate cyclohydrolase / formyltetrahydrofolate synthetase: MRET_3502.

[Lipoic acid biosynthesis, eukaryotes, octanoyl-ACP => dihydrolipoyl-H (module M00882, complete in this genome)]
1. Octanoyl-[acp] => [Glycine cleavage system H]-N6-octanoyl-L-lysine. Octanoyl-[acp] + Glycine cleavage system H <=> [Glycine cleavage system H]-N6-octanoyl-L-lysine + Acyl-carrier protein (R12428, EC 2.3.1.181). Catalysed by lipoyl(octanoyl) transferase 2: MRET_3395.
2. [Glycine cleavage system H]-N6-octanoyl-L-lysine => Dihydrolipoylprotein. [Glycine cleavage system H]-N6-octanoyl-L-lysine + [Fe-S] cluster scaffold protein carrying a [4Fe-4S]2+ cluster + 2 S-Adenosyl-L-methionine + 2 Reduced [2Fe-2S] ferredoxin + 8 H+ <=> Dihydrolipoylprotein + [Fe-S] cluster scaffold protein + 2 Hydrogen sulfide + 4 Fe2+ + 2 L-Methionine + 2 5'-Deoxyadenosine + 2 Oxidized [2Fe-2S] ferredoxin (R12424, EC 2.8.1.8). Catalysed by lipoyl synthase: MRET_2522.

[Tetrahydrofolate biosynthesis, GTP => THF (module M00126, partly present)]
1. GTP => Formamidopyrimidine nucleoside triphosphate. GTP + H2O <=> Formamidopyrimidine nucleoside triphosphate (R00428, EC 3.5.4.16). Catalysed by GTP cyclohydrolase IA: MRET_2944.
2. Formamidopyrimidine nucleoside triphosphate => 2,5-Diaminopyrimidine nucleoside triphosphate. Formamidopyrimidine nucleoside triphosphate + H2O <=> 2,5-Diaminopyrimidine nucleoside triphosphate + Formate (R05046, EC 3.5.4.16). Catalysed by GTP cyclohydrolase IA: MRET_2944.
3. 2,5-Diaminopyrimidine nucleoside triphosphate <=> 2,5-Diamino-6-(5'-triphosphoryl-3',4'-trihydroxy-2'-oxopentyl)-amino-4-oxopyrimidine (R05048, EC 3.5.4.16). Catalysed by GTP cyclohydrolase IA: MRET_2944.
4. 2,5-Diamino-6-(5'-triphosphoryl-3',4'-trihydroxy-2'-oxopentyl)-amino-4-oxopyrimidine => 7,8-Dihydroneopterin 3'-triphosphate. 7,8-Dihydroneopterin 3'-triphosphate + H2O <=> 2,5-Diamino-6-(5'-triphosphoryl-3',4'-trihydroxy-2'-oxopentyl)-amino-4-oxopyrimidine (R04639, EC 3.5.4.16). Catalysed by GTP cyclohydrolase IA: MRET_2944.
5. 7,8-Dihydroneopterin 3'-triphosphate => Dihydroneopterin phosphate. Reaction R04638. No gene is listed for this step.
6. Dihydroneopterin phosphate => 7,8-Dihydroneopterin. Reaction R04621. No gene is listed for this step.
* Alternative to steps 5-6: 7,8-Dihydroneopterin 3'-triphosphate => 7,8-Dihydroneopterin. 7,8-Dihydroneopterin 3'-triphosphate + 3 H2O <=> 7,8-Dihydroneopterin + 3 Orthophosphate (R04620, EC 3.1.3.1). Catalysed by alkaline phosphatase D: MRET_1177.
7. 7,8-Dihydroneopterin => 6-(Hydroxymethyl)-7,8-dihydropterin. 7,8-Dihydroneopterin <=> Glycolaldehyde + 6-(Hydroxymethyl)-7,8-dihydropterin (R03504, EC 4.1.2.25). Catalysed by dihydroneopterin aldolase / 2-amino-4-hydroxy-6-hydroxymethyldihydropteridine diphosphokinase / dihydropteroate synthase: MRET_0826.
8. 6-(Hydroxymethyl)-7,8-dihydropterin => 6-Hydroxymethyl-7,8-dihydropterin diphosphate. ATP + 6-(Hydroxymethyl)-7,8-dihydropterin <=> AMP + 6-Hydroxymethyl-7,8-dihydropterin diphosphate (R03503, EC 2.7.6.3). Catalysed by dihydroneopterin aldolase / 2-amino-4-hydroxy-6-hydroxymethyldihydropteridine diphosphokinase / dihydropteroate synthase: MRET_0826.
9. From the product of step 7: 6-(Hydroxymethyl)-7,8-dihydropterin => Dihydropteroate. 6-(Hydroxymethyl)-7,8-dihydropterin + 4-Aminobenzoate <=> Dihydropteroate + H2O (R03066, EC 2.5.1.15). Catalysed by dihydroneopterin aldolase / 2-amino-4-hydroxy-6-hydroxymethyldihydropteridine diphosphokinase / dihydropteroate synthase: MRET_0826.
10. From the product of step 8: 6-Hydroxymethyl-7,8-dihydropterin diphosphate => Dihydropteroate. 6-Hydroxymethyl-7,8-dihydropterin diphosphate + 4-Aminobenzoate <=> Diphosphate + Dihydropteroate (R03067, EC 2.5.1.15). Catalysed by dihydroneopterin aldolase / 2-amino-4-hydroxy-6-hydroxymethyldihydropteridine diphosphokinase / dihydropteroate synthase: MRET_0826.
11. Dihydropteroate => Dihydrofolate. ATP + Dihydropteroate + L-Glutamate <=> ADP + Orthophosphate + Dihydrofolate (R02237, EC 6.3.2.12, 6.3.2.17). Catalysed by folylpolyglutamate synthase: MRET_1823; dihydrofolate synthase: MRET_0353.
12. Dihydrofolate <=> Tetrahydrofolate. Tetrahydrofolate + NAD+ <=> Dihydrofolate + NADH + H+ (R00936, EC 1.5.1.3). Catalysed by dihydrofolate reductase: MRET_2380. Alternatively: Tetrahydrofolate + NADP+ <=> Dihydrofolate + NADPH + H+ (R00939, EC 1.5.1.3). Catalysed by dihydrofolate reductase: MRET_2380.

[Riboflavin biosynthesis, fungi, GTP => riboflavin/FMN/FAD (module M00911, partly present)]
1. GTP => 2,5-Diamino-6-(5-phospho-D-ribosylamino)pyrimidin-4(3H)-one. GTP + 4 H2O <=> Formate + 2,5-Diamino-6-(5-phospho-D-ribosylamino)pyrimidin-4(3H)-one + 2 Orthophosphate (R00425, EC 3.5.4.25). Catalysed by GTP cyclohydrolase II: MRET_1903.
2. 2,5-Diamino-6-(5-phospho-D-ribosylamino)pyrimidin-4(3H)-one => 2,5-Diamino-6-(5-phospho-D-ribitylamino)pyrimidin-4(3H)-one. 2,5-Diamino-6-(5-phospho-D-ribosylamino)pyrimidin-4(3H)-one + NADH + H+ <=> 2,5-Diamino-6-(5-phospho-D-ribitylamino)pyrimidin-4(3H)-one + NAD+ (R09375, EC 1.1.1.302). Catalysed by 2,5-diamino-6-(ribosylamino)-4(3H)-pyrimidinone 5'-phosphate reductase: MRET_0151. Alternatively: 2,5-Diamino-6-(5-phospho-D-ribosylamino)pyrimidin-4(3H)-one + NADPH + H+ <=> 2,5-Diamino-6-(5-phospho-D-ribitylamino)pyrimidin-4(3H)-one + NADP+ (R09376, EC 1.1.1.302). Catalysed by 2,5-diamino-6-(ribosylamino)-4(3H)-pyrimidinone 5'-phosphate reductase: MRET_0151.
3. 2,5-Diamino-6-(5-phospho-D-ribitylamino)pyrimidin-4(3H)-one => 5-Amino-6-(5'-phospho-D-ribitylamino)uracil. Reaction R09377. No gene is listed for this step.
4. 5-Amino-6-(5'-phospho-D-ribitylamino)uracil => 5-Amino-6-(1-D-ribitylamino)uracil. Reaction R07280. No gene is listed for this step.
5. New starting compound: D-Ribulose 5-phosphate => L-3,4-Dihydroxybutan-2-one 4-phosphate. D-Ribulose 5-phosphate <=> L-3,4-Dihydroxybutan-2-one 4-phosphate + Formate (R07281, EC 4.1.99.12). Catalysed by 3,4-dihydroxy 2-butanone 4-phosphate synthase: MRET_4318.
6. 5-Amino-6-(1-D-ribitylamino)uracil + L-3,4-Dihydroxybutan-2-one 4-phosphate => 6,7-Dimethyl-8-(D-ribityl)lumazine. 5-Amino-6-(1-D-ribitylamino)uracil + L-3,4-Dihydroxybutan-2-one 4-phosphate <=> 6,7-Dimethyl-8-(D-ribityl)lumazine + 2 H2O + Orthophosphate (R04457, EC 2.5.1.78). Catalysed by 6,7-dimethyl-8-ribityllumazine synthase: MRET_1319.
7. 6,7-Dimethyl-8-(D-ribityl)lumazine => Riboflavin. 2 6,7-Dimethyl-8-(D-ribityl)lumazine <=> Riboflavin + 5-Amino-6-(1-D-ribitylamino)uracil (R00066, EC 2.5.1.9). Catalysed by riboflavin synthase: MRET_1038.
8. Riboflavin => FMN. ATP + Riboflavin <=> ADP + FMN (R00549, EC 2.7.1.26). Catalysed by riboflavin kinase: MRET_3704.
9. FMN => FAD. Reaction R00161. No gene is listed for this step.

[Heme biosynthesis, bacteria, glutamyl-tRNA => coproporphyrin III => heme (module M00926, partly present)]
1. L-Glutamyl-tRNA(Glu) => (S)-4-Amino-5-oxopentanoate. Reaction R04109. No gene is listed for this step.
2. (S)-4-Amino-5-oxopentanoate => 5-Aminolevulinate. Reaction R02272. No gene is listed for this step.
3. 5-Aminolevulinate => Porphobilinogen. Reaction R00036 (MRET_2847), as in step 2 of module M00868.
4. Porphobilinogen => Hydroxymethylbilane. Reaction R00084 (MRET_3032), as in step 3 of module M00868.
5. Hydroxymethylbilane => Uroporphyrinogen III. Reaction R03165 (MRET_0984), as in step 4 of module M00868.
6. Uroporphyrinogen III => Coproporphyrinogen III. Reaction R03197 (MRET_0196), as in step 5 of module M00868.
7. Coproporphyrinogen III => Coproporphyrin III. Coproporphyrinogen III + 3 Oxygen <=> Coproporphyrin III + 3 Hydrogen peroxide (R04178, EC 1.3.3.15). Catalysed by protoporphyrinogen/coproporphyrinogen III oxidase: MRET_0967.
8. Coproporphyrin III => Fe-coproporphyrin III. Fe-coproporphyrin III + 2 H+ <=> Coproporphyrin III + Fe2+ (R11329, EC 4.99.1.9). Catalysed by protoporphyrin/coproporphyrin ferrochelatase: MRET_1816.
9. Fe-coproporphyrin III => Heme. Reaction R11522. No gene is listed for this step.

[Siroheme biosynthesis, glutamyl-tRNA => siroheme (module M00846, partly present)]
1. L-Glutamyl-tRNA(Glu) => (S)-4-Amino-5-oxopentanoate. Reaction R04109. No gene is listed for this step.
2. (S)-4-Amino-5-oxopentanoate => 5-Aminolevulinate. Reaction R02272. No gene is listed for this step.
3. 5-Aminolevulinate => Porphobilinogen. Reaction R00036 (MRET_2847), as in step 2 of module M00868.
4. Porphobilinogen => Hydroxymethylbilane. Reaction R00084 (MRET_3032), as in step 3 of module M00868.
5. Hydroxymethylbilane => Uroporphyrinogen III. Reaction R03165 (MRET_0984), as in step 4 of module M00868.
6. Uroporphyrinogen III => Precorrin 2. Reaction R03194. No gene is listed for this step.
7. Precorrin 2 => Sirohydrochlorin. Precorrin 2 + NAD+ <=> Sirohydrochlorin + NADH + H+ (R03947, EC 1.3.1.76). Catalysed by precorrin-2 dehydrogenase / sirohydrochlorin ferrochelatase: MRET_0314.
8. Sirohydrochlorin => Siroheme. Siroheme + 2 H+ <=> Fe2+ + Sirohydrochlorin (R02864, EC 4.99.1.4). Catalysed by precorrin-2 dehydrogenase / sirohydrochlorin ferrochelatase: MRET_0314.

[Ascorbate biosynthesis, animals, glucose-1P => ascorbate (module M00129, partly present)]
1. D-Glucose 1-phosphate => UDP-glucose. UTP + D-Glucose 1-phosphate <=> Diphosphate + UDP-glucose (R00289, EC 2.7.7.9). Catalysed by UTP--glucose-1-phosphate uridylyltransferase: MRET_3902.
2. UDP-glucose => UDP-glucuronate. UDP-glucose + H2O + 2 NAD+ <=> UDP-glucuronate + 2 NADH + 2 H+ (R00286, EC 1.1.1.22). Catalysed by UDPglucose 6-dehydrogenase: MRET_3557.
3. UDP-glucuronate => beta-D-Glucuronoside. Reaction R01383. No gene is listed for this step.
4. beta-D-Glucuronoside => D-Glucuronate. Reaction R01478. No gene is listed for this step.
5. D-Glucuronate => L-Gulonate. L-Gulonate + NADP+ <=> D-Glucuronate + NADPH + H+ (R01481, EC 1.1.1.2). Catalysed by alcohol dehydrogenase (NADP+): MRET_1998.
6. L-Gulonate => L-Gulono-1,4-lactone. Reaction R02933. No gene is listed for this step.
7. L-Gulono-1,4-lactone => Ascorbate. L-Gulono-1,4-lactone + Oxygen <=> L-xylo-Hexulonolactone + Hydrogen peroxide (R03184, EC 1.1.3.8). Catalysed by L-gulonolactone oxidase: MRET_3192. Then: Ascorbate <=> L-xylo-Hexulonolactone (R00647). Non-enzymatic. Alternatively: L-Gulono-1,4-lactone + Oxygen <=> Ascorbate + Hydrogen peroxide (R10053, EC 1.1.3.8). Catalysed by L-gulonolactone oxidase: MRET_3192.

[De novo pyrimidine biosynthesis, glutamine (+ PRPP) => UMP (module M00051, partly present)]
1. L-Glutamine => Carbamoyl phosphate. 2 ATP + L-Glutamine + HCO3- + H2O <=> 2 ADP + Orthophosphate + L-Glutamate + Carbamoyl phosphate (R00575, EC 6.3.5.5). Catalysed by carbamoyl-phosphate synthase large subunit: MRET_1506; carbamoyl-phosphate synthase small subunit: MRET_0800; carbamoyl-phosphate synthase / aspartate carbamoyltransferase: MRET_3870.
2. Carbamoyl phosphate => N-Carbamoyl-L-aspartate. Carbamoyl phosphate + L-Aspartate <=> Orthophosphate + N-Carbamoyl-L-aspartate (R01397, EC 2.1.3.2). Catalysed by carbamoyl-phosphate synthase / aspartate carbamoyltransferase: MRET_3870.
3. N-Carbamoyl-L-aspartate => (S)-Dihydroorotate. (S)-Dihydroorotate + H2O <=> N-Carbamoyl-L-aspartate (R01993, EC 3.5.2.3). Catalysed by dihydroorotase: MRET_1049.
4. (S)-Dihydroorotate => Orotate. (S)-Dihydroorotate + Quinone <=> Orotate + Hydroquinone (R01868, EC 1.3.5.2). Catalysed by dihydroorotate dehydrogenase: MRET_3475.
5. Orotate + 5-Phospho-alpha-D-ribose 1-diphosphate => Orotidine 5'-phosphate. Reaction R01870. No gene is listed for this step.
6. Orotidine 5'-phosphate => UMP. Reaction R00965. No gene is listed for this step.

[Pantothenate biosynthesis, valine/L-aspartate => pantothenate (module M00119, partly present)]
1. L-Valine <=> 3-Methyl-2-oxobutanoic acid. L-Valine + 2-Oxoglutarate <=> 3-Methyl-2-oxobutanoic acid + L-Glutamate (R01214, EC 2.6.1.42). Catalysed by branched-chain amino acid aminotransferase: MRET_1885.
2. 3-Methyl-2-oxobutanoic acid => 2-Dehydropantoate. 5,10-Methylenetetrahydrofolate + 3-Methyl-2-oxobutanoic acid + H2O <=> Tetrahydrofolate + 2-Dehydropantoate (R01226, EC 2.1.2.11). Catalysed by 3-methyl-2-oxobutanoate hydroxymethyltransferase: MRET_2492.
3. 2-Dehydropantoate => (R)-Pantoate. (R)-Pantoate + NADP+ <=> 2-Dehydropantoate + NADPH + H+ (R02472, EC 1.1.1.169). Catalysed by 2-dehydropantoate 2-reductase: MRET_0111.
4. New starting compound: L-Aspartate => beta-Alanine. Reaction R00489. No gene is listed for this step.
5. (R)-Pantoate + beta-Alanine => Pantothenate. ATP + (R)-Pantoate + beta-Alanine <=> AMP + Diphosphate + Pantothenate (R02473, EC 6.3.2.1). Catalysed by pantoate--beta-alanine ligase: MRET_3154.

[Coenzyme A biosynthesis, pantothenate => CoA (module M00120, partly present)]
1. Pantothenate => D-4'-Phosphopantothenate. ATP + Pantothenate <=> ADP + D-4'-Phosphopantothenate (R03018, EC 2.7.1.33). Catalysed by type II pantothenate kinase: MRET_0205.
2. D-4'-Phosphopantothenate => (R)-4'-Phosphopantothenoyl-L-cysteine. ATP + D-4'-Phosphopantothenate + L-Cysteine <=> AMP + Diphosphate + (R)-4'-Phosphopantothenoyl-L-cysteine (R04230, EC 6.3.2.51). Catalysed by phosphopantothenate---cysteine ligase (ATP): MRET_1206.
3. (R)-4'-Phosphopantothenoyl-L-cysteine => Pantetheine 4'-phosphate. (R)-4'-Phosphopantothenoyl-L-cysteine <=> Pantetheine 4'-phosphate + CO2 (R03269, EC 4.1.1.36). Catalysed by phosphopantothenoylcysteine decarboxylase: MRET_0843.
4. Pantetheine 4'-phosphate => Dephospho-CoA. Reaction R03035. No gene is listed for this step.
5. Dephospho-CoA => CoA. ATP + Dephospho-CoA <=> ADP + CoA (R00130, EC 2.7.1.24). Catalysed by dephospho-CoA kinase: MRET_3026.

[NAD biosynthesis, aspartate => quinolinate => NAD (module M00115, partly present)]
1. L-Aspartate => Iminoaspartate. Reaction R00481 or R07410 or R07407. No gene is listed for this step.
2. Iminoaspartate => Quinolinate. Reaction R04292. No gene is listed for this step.
3. Quinolinate => Nicotinate D-ribonucleotide. Nicotinate D-ribonucleotide + Diphosphate + CO2 <=> Quinolinate + 5-Phospho-alpha-D-ribose 1-diphosphate (R03348, EC 2.4.2.19). Catalysed by nicotinate-nucleotide pyrophosphorylase (carboxylating): MRET_1847.
4. Nicotinate D-ribonucleotide => Deamino-NAD+. ATP + Nicotinate D-ribonucleotide <=> Diphosphate + Deamino-NAD+ (R03005, EC 2.7.7.1, 2.7.7.18). Catalysed by nicotinamide mononucleotide adenylyltransferase: MRET_0263.
5. Deamino-NAD+ => NAD+. ATP + Deamino-NAD+ + L-Glutamine + H2O <=> AMP + Diphosphate + NAD+ + L-Glutamate (R00257, EC 6.3.5.1). Catalysed by NAD+ synthase (glutamine-hydrolysing): MRET_1974.

[Glutathione biosynthesis, glutamate => glutathione (module M00118, partly present)]
1. L-Glutamate => gamma-L-Glutamyl-L-cysteine. ATP + L-Glutamate + L-Cysteine <=> ADP + Orthophosphate + gamma-L-Glutamyl-L-cysteine (R00894, EC 6.3.2.2). Catalysed by glutamate---cysteine ligase catalytic subunit: MRET_0457.
2. gamma-L-Glutamyl-L-cysteine => Glutathione. ATP + gamma-L-Glutamyl-L-cysteine + Glycine <=> ADP + Orthophosphate + Glutathione (R00497, EC 6.3.2.3). Catalysed by glutathione synthase: MRET_0087.

[Further reactions]
* L-Glutamate => L-Glutamyl-tRNA(Glu). tRNA(Glu) + L-Glutamate + ATP <=> L-Glutamyl-tRNA(Glu) + Diphosphate + AMP (R05578, EC 6.1.1.17). Catalysed by glutamyl-tRNA synthetase: MRET_1581, MRET_2379.
* 4-Amino-2-methyl-5-(phosphooxymethyl)pyrimidine => 4-Amino-5-hydroxymethyl-2-methylpyrimidine diphosphate. ATP + 4-Amino-2-methyl-5-(phosphooxymethyl)pyrimidine <=> ADP + 4-Amino-5-hydroxymethyl-2-methylpyrimidine diphosphate (R04509, EC 2.7.4.7). Catalysed by hydroxymethylpyrimidine/phosphomethylpyrimidine kinase / thiaminase: MRET_4025.
* 4-Amino-5-hydroxymethyl-2-methylpyrimidine diphosphate + 2-(2-Carboxy-4-methylthiazol-5-yl)ethyl phosphate => Thiamin monophosphate. 4-Amino-5-hydroxymethyl-2-methylpyrimidine diphosphate + 2-(2-Carboxy-4-methylthiazol-5-yl)ethyl phosphate <=> Thiamin monophosphate + Diphosphate + CO2 (R10712, EC 2.5.1.3). Catalysed by thiamine-phosphate diphosphorylase / hydroxyethylthiazole kinase: MRET_1062.
* 5-Methoxy-2-methyl-3-(all-trans-polyprenyl)benzene-1,4-diol => 3-Demethylubiquinol. 5-Methoxy-2-methyl-3-(all-trans-polyprenyl)benzene-1,4-diol + Reduced acceptor + Oxygen <=> 3-Demethylubiquinol + Acceptor + H2O (R12067, EC 1.14.99.60). Catalysed by 3-demethoxyubiquinol 3-hydroxylase: MRET_0051.
* D-Fructose 6-phosphate => D-Mannose 6-phosphate. D-Mannose 6-phosphate <=> D-Fructose 6-phosphate (R00772, EC 5.3.1.8). Catalysed by mannose-6-phosphate isomerase: MRET_0180.
* D-Mannose 6-phosphate <=> D-Mannose 1-phosphate (R01818, EC 5.4.2.8). Catalysed by phosphomannomutase: MRET_1929.
* 2-Oxo-3-hydroxy-4-phosphobutanoate <=> O-Phospho-4-hydroxy-L-threonine. O-Phospho-4-hydroxy-L-threonine + 2-Oxoglutarate <=> 2-Oxo-3-hydroxy-4-phosphobutanoate + L-Glutamate (R05085, EC 2.6.1.52). Catalysed by phosphoserine aminotransferase: MRET_1261.
* Pyridoxine phosphate => Pyridoxal phosphate. Pyridoxine phosphate + Oxygen <=> Hydrogen peroxide + Pyridoxal phosphate (R00278, EC 1.4.3.5). Catalysed by pyridoxamine 5'-phosphate oxidase: MRET_0078.
* Thiamine => Thiamin diphosphate. ATP + Thiamine <=> AMP + Thiamin diphosphate (R00619, EC 2.7.6.2). Catalysed by thiamine pyrophosphokinase: MRET_3266.
* 3-Aminopropanal => beta-Alanine. 3-Aminopropanal + NAD+ + H2O <=> beta-Alanine + NADH + H+ (R00904, EC 1.2.1.3). Catalysed by aldehyde dehydrogenase (NAD+): MRET_3625.
* 8-Amino-7-(carboxyamino)nonanoate => Dethiobiotin. 8-Amino-7-(carboxyamino)nonanoate + ATP <=> Dethiobiotin + ADP + Orthophosphate (R12934, EC 6.3.3.3). Catalysed by bifunctional dethiobiotin synthetase / spermidine---8-amino-7-oxononanoate transaminase: MRET_0544.
* [Lipoyl-carrier protein E2]-N6-octanoyl-L-lysine => Enzyme N6-(dihydrolipoyl)lysine. [Lipoyl-carrier protein E2]-N6-octanoyl-L-lysine + [Fe-S] cluster scaffold protein carrying a [4Fe-4S]2+ cluster + 2 S-Adenosyl-L-methionine + 2 Reduced [2Fe-2S] ferredoxin + 8 H+ <=> Enzyme N6-(dihydrolipoyl)lysine + [Fe-S] cluster scaffold protein + 2 Hydrogen sulfide + 4 Fe2+ + 2 L-Methionine + 2 5'-Deoxyadenosine + 2 Oxidized [2Fe-2S] ferredoxin (R12423, EC 2.8.1.8). Catalysed by lipoyl synthase: MRET_2522.
* D-Ribose 5-phosphate + D-Glyceraldehyde 3-phosphate + L-Glutamine => Pyridoxal phosphate. D-Ribose 5-phosphate + D-Glyceraldehyde 3-phosphate + L-Glutamine <=> Pyridoxal phosphate + L-Glutamate + 3 H2O + Orthophosphate (R10089, EC 4.3.3.6). Catalysed by pyridoxal 5'-phosphate synthase pdxS subunit: MRET_1542; pyridoxal 5'-phosphate synthase pdxT subunit: MRET_1522.
* Chorismate => 4-Amino-4-deoxychorismate. Chorismate + L-Glutamine <=> 4-Amino-4-deoxychorismate + L-Glutamate (R01716, EC 2.6.1.85). Catalysed by para-aminobenzoate synthetase: MRET_2555.
* 4-Amino-4-deoxychorismate => 4-Aminobenzoate. 4-Amino-4-deoxychorismate <=> 4-Aminobenzoate + Pyruvate (R05553, EC 4.1.3.38). Catalysed by 4-amino-4-deoxychorismate lyase: MRET_0874.
* Heme => Heme O. Heme + H2O + trans,trans-Farnesyl diphosphate <=> Heme O + Diphosphate (R07411, EC 2.5.1.141). Catalysed by heme o synthase: MRET_3280.
* Heme O => Heme A. Heme O + H2O + 2 Acceptor <=> Heme A + 2 Reduced acceptor (R07412, EC 1.17.99.9). Catalysed by heme a synthase: MRET_0224.
* GTP => 7,8-Dihydroneopterin 3'-triphosphate. GTP + H2O <=> 7,8-Dihydroneopterin 3'-triphosphate + Formate (R00424, EC 3.5.4.16). Catalysed by GTP cyclohydrolase IA: MRET_2944.
* 4-Methyl-5-(2-phosphooxyethyl)thiazole + 4-Amino-5-hydroxymethyl-2-methylpyrimidine diphosphate => Thiamin monophosphate. 4-Amino-5-hydroxymethyl-2-methylpyrimidine diphosphate + 4-Methyl-5-(2-phosphooxyethyl)thiazole <=> Diphosphate + Thiamin monophosphate (R03223, EC 2.5.1.3). Catalysed by thiamine-phosphate diphosphorylase / hydroxyethylthiazole kinase: MRET_1062.
* NAD+ => NADP+. ATP + NAD+ <=> ADP + NADP+ (R00104, EC 2.7.1.23). Catalysed by NAD+ kinase: MRET_3075.
* Dihydrofolate <=> Folate. Dihydrofolate + NAD+ <=> Folate + NADH + H+ (R02235, EC 1.5.1.3). Catalysed by dihydrofolate reductase: MRET_2380.
* Folate => Tetrahydrofolate. Tetrahydrofolate + 2 NAD+ <=> Folate + 2 NADH + 2 H+ (R00937, EC 1.5.1.3). Catalysed by dihydrofolate reductase: MRET_2380.
* Tetrahydrofolate <=> THF-L-glutamate. ATP + Tetrahydrofolate + L-Glutamate <=> ADP + Orthophosphate + THF-L-glutamate (R00942, EC 6.3.2.17). Catalysed by folylpolyglutamate synthase: MRET_1823.
* Folate => Tetrahydrofolate. Tetrahydrofolate + 2 NADP+ <=> Folate + 2 NADPH + 2 H+ (R00940, EC 1.5.1.3). Catalysed by dihydrofolate reductase: MRET_2380.
* Dihydrofolate <=> Folate. Dihydrofolate + NADP+ <=> Folate + NADPH + H+ (R02236, EC 1.5.1.3). Catalysed by dihydrofolate reductase: MRET_2380.
* Thiamine => 5-(2-Hydroxyethyl)-4-methylthiazole + 4-Amino-5-hydroxymethyl-2-methylpyrimidine. Thiamine + H2O <=> 4-Amino-5-hydroxymethyl-2-methylpyrimidine + 5-(2-Hydroxyethyl)-4-methylthiazole + H+ (R02133, EC 3.5.99.2). Catalysed by hydroxymethylpyrimidine/phosphomethylpyrimidine kinase / thiaminase: MRET_4025.
* 4-Amino-5-hydroxymethyl-2-methylpyrimidine => 4-Amino-2-methyl-5-(phosphooxymethyl)pyrimidine. ATP + 4-Amino-5-hydroxymethyl-2-methylpyrimidine <=> ADP + 4-Amino-2-methyl-5-(phosphooxymethyl)pyrimidine (R03471, EC 2.7.1.49). Catalysed by hydroxymethylpyrimidine/phosphomethylpyrimidine kinase / thiaminase: MRET_4025.
* 5-(2-Hydroxyethyl)-4-methylthiazole => 4-Methyl-5-(2-phosphooxyethyl)thiazole. ATP + 5-(2-Hydroxyethyl)-4-methylthiazole <=> ADP + 4-Methyl-5-(2-phosphooxyethyl)thiazole (R04448, EC 2.7.1.50). Catalysed by thiamine-phosphate diphosphorylase / hydroxyethylthiazole kinase: MRET_1062.
* Enzyme N6-(dihydrolipoyl)lysine <=> Enzyme N6-(lipoyl)lysine. Enzyme N6-(dihydrolipoyl)lysine + NAD+ <=> Enzyme N6-(lipoyl)lysine + NADH + H+ (R07618, EC 1.8.1.4). Catalysed by dihydrolipoyl dehydrogenase: MRET_3173.
* Pyridoxal <=> Pyridoxal phosphate. Pyridoxal phosphate + H2O <=> Pyridoxal + Orthophosphate (R00173, EC 3.1.3.74). Catalysed by pyridoxal phosphate phosphatase PHOSPHO2: MRET_0683.
* Pyridoxal <=> Pyridoxal phosphate. ATP + Pyridoxal <=> ADP + Pyridoxal phosphate (R00174, EC 2.7.1.35). Catalysed by pyridoxine kinase: MRET_0849.
* L-Methionine => S-Adenosyl-L-methionine. Orthophosphate + Diphosphate + S-Adenosyl-L-methionine <=> ATP + L-Methionine + H2O (R00177, EC 2.5.1.6). Catalysed by S-adenosylmethionine synthetase: MRET_1679, MRET_3654.
* Nicotinate => Nicotinate D-ribonucleotide. Nicotinate D-ribonucleotide + Diphosphate + ADP + Orthophosphate <=> Nicotinate + 5-Phospho-alpha-D-ribose 1-diphosphate + ATP + H2O + H+ (R01724, EC 6.3.4.21). Catalysed by nicotinate phosphoribosyltransferase: MRET_2468.
* Pyridoxine <=> Pyridoxine phosphate. ATP + Pyridoxine <=> ADP + Pyridoxine phosphate (R01909, EC 2.7.1.35). Catalysed by pyridoxine kinase: MRET_0849.
* Pyridoxine <=> Pyridoxine phosphate. Pyridoxine + Orthophosphate <=> Pyridoxine phosphate + H2O (R01911, EC 3.1.3.74). Catalysed by pyridoxal phosphate phosphatase PHOSPHO2: MRET_0683.
* L-Cysteine => [Enzyme]-S-sulfanylcysteine. [Enzyme]-cysteine + L-Cysteine <=> [Enzyme]-S-sulfanylcysteine + L-Alanine (R07460, EC 2.8.1.7). Catalysed by cysteine desulfurase: MRET_0035.
* Octanoic acid => [Lipoyl-carrier protein E2]-N6-octanoyl-L-lysine. ATP + Octanoic acid + Lipoyl-carrier protein E2 <=> [Lipoyl-carrier protein E2]-N6-octanoyl-L-lysine + AMP + Diphosphate (R12429, EC 6.3.1.20). Catalysed by lipoate---protein ligase: MRET_3893.
* 7,8-Dihydrobiopterin => Tetrahydrobiopterin. Tetrahydrobiopterin + NADP+ <=> 7,8-Dihydrobiopterin + NADPH + H+ (R11765, EC 1.5.1.3). Catalysed by dihydrofolate reductase: MRET_2380.
* THF-polyglutamate <=> THF-polyglutamate. ATP + THF-polyglutamate(n) + L-Glutamate <=> ADP + Orthophosphate + THF-polyglutamate(n+1) (R04241, EC 6.3.2.17). Catalysed by folylpolyglutamate synthase: MRET_1823.

[Modules complete in this genome]
* Ubiquinone biosynthesis, eukaryotes, 4-hydroxybenzoate + polyprenyl-PP => ubiquinone (M00128)
* Adenine ribonucleotide biosynthesis, IMP => ADP,ATP (M00049)
* Pyrimidine ribonucleotide biosynthesis, UMP => UDP/UTP,CDP/CTP (M00052)
* C1-unit interconversion, eukaryotes (M00141)
* Biotin biosynthesis, pimeloyl-ACP/CoA => biotin (M00123)
* Heme biosynthesis, animals and fungi, glycine => heme (M00868)
* Lipoic acid biosynthesis, eukaryotes, octanoyl-ACP => dihydrolipoyl-H (M00882)
* Pyridoxal phosphate biosynthesis, R5P + glyceraldehyde-3P + glutamine => pyridoxal-P (M00916)
